blankName (QuantitativeBiology/ai-hackathon-humangem): Inositol phosphate metabolism
Organism: Homo sapiens
93 reactions and 101 genes.

1. 5-Diphosphoinositol pentakisphosphate diphosphohydrolase, EC 2.7.4.21
   5-pp-inspP5 + H2O => H+ + myo-inositol-hexakisphosphate + Pi  (nucleus)
   Genes: IP6K2 or PPIP5K2 or IP6K3 or PPIP5K1 or IP6K1

2. ATP:1D-myo-inositol-1,3,4,6-tetrakisphosphate 5-phosphotransferase, EC 2.7.1.151
   1D-myo-inositol-1,3,4,6-tetrakisphosphate + ATP => 1D-myo-inositol-1,3,4,5,6-pentakisphosphate + ADP + H+  (nucleus)
   Genes: IPMK

3. MAR08836, EC 2.7.4.21
   1D-myo-inositol-bisdiphosphate-tetrakisphosphate + 2 H2O => 1D-myo-inositol-1,3,4,5,6-pentakisphosphate + H+ + Pi + PPi  (nucleus)
   Genes: IP6K2 or PPIP5K2 or IP6K3 or PPIP5K1 or IP6K1

4. Phosphatidylinositol 4-Phosphate 3-Kinase, Endoplasmic Reticulum, EC 2.7.1.68
   ATP + 1-phosphatidyl-1D-myo-inositol-4-phosphate => ADP + H+ + 1-phosphatidyl-1D-myo-inositol-3,4-bisphosphate  (endoplasmic reticulum)
   Genes: PIK3C2B
   Evidence: PMID 9830063

5. MAR00663, EC 3.1.4.11
   H2O + PI pool => 1,2-diacylglycerol-LD-PI pool + H+ + inositol-1-phosphate  (cytosol)
   Genes: PLCB4 or PLCH1 or PLCD4 or PLCG1 or PLCB2 or PLCE1 or PLCZ1 or PLCH2 or PLCB3 or PLCD3 or PLCB1 or PLCD1 or PLCG2 or PLCXD2
   Evidence: PMID 11509606, 7356635

6. MAR04308, EC 5.5.1.4
   inositol-1-phosphate => glucose-6-phosphate  (cytosol)
   Genes: ISYNA1
   Evidence: PMID 12941308

7. 1D-myo-inositol-3-phosphate lyase (isomerizing), EC 5.5.1.4
   glucose-6-phosphate => 1D-myo-inositol-3-phosphate  (cytosol)
   Genes: ISYNA1

8. 1D-myo-inositol 3-phosphate phosphohydrolase, EC 3.1.3.25
   1D-myo-inositol-3-phosphate + H2O => inositol + Pi  (cytosol)
   Genes: BPNT2 or IMPA1 or IMPA2

9. myo-Inositol:oxygen oxidoreductase, EC 1.13.99.1
   inositol + O2 => glucuronate + H+ + H2O  (cytosol)
   Genes: MIOX
   Evidence: PMID 15504367, 2226462, 6822903

10. 1D-myo-inositol 1-phosphate phosphohydrolase, EC 3.1.3.25
   H2O + inositol-1-phosphate => inositol + Pi  (cytosol)
   Genes: BPNT2 or IMPA1 or IMPA2
   Evidence: PMID 1319157, 2829849, 2906139, 2999094

11. ATP:1-phosphatidyl-1D-myo-inositol 3-phosphotransferase, EC 2.7.1.137
   ATP + PI pool => 1-phosphatidyl-1D-myo-inositol-3-phosphate + ADP + H+  (cytosol)
   Genes: PIK3C3

12. 1-Phosphatidyl-1D-myo-inositol 3-phosphate 3-phosphohydrolase, EC 3.1.3.64
   1-phosphatidyl-1D-myo-inositol-3-phosphate + H2O => PI pool + Pi  (cytosol)
   Genes: MTMR12 or MTM1
   Evidence: PMID 7556092

13. ATP:1-Phosphatidyl-1D-myo-inositol 4-phosphotransferase, EC 2.7.1.67
   ATP + PI pool => 1-phosphatidyl-1D-myo-inositol-4-phosphate + ADP + H+  (cytosol)
   Genes: PI4K2B or PI4KB or PI4K2A or PI4KA
   Evidence: PMID 7556092

14. ATP:1-Phosphatidyl-1D-myo-inositol 4-phosphotransferase, EC 3.1.3.-
   1-phosphatidyl-1D-myo-inositol-4-phosphate + H2O => PI pool + Pi  (cytosol)
   Genes: MTMR7 or PHPT1 or MTMR1 or MTMR2 or MTMR8 or TNS2 or NT5DC3 or FIG4 or NT5C or SGPP1 or CTDSPL2 or PTPRQ or MTMR6 or DUSP11 or SGPP2 or MTMR14 or INPPL1 or PMPCA or INPP5F or NT5M or PLPP6 or SACM1L or MDP1
   Evidence: PMID 7556092

15. MAR06579, EC 2.7.1.68
   ATP + PI pool => 1-phosphatidyl-1D-myo-inositol-5-phosphate + ADP + H+  (cytosol)
   Genes: PIP5K1B or PIP5K1A or PIP5KL1 or PIP5K1C
   Evidence: PMID 9211928, 10231032, 11493657, 10358929

16. ATP:1-phosphatidyl-1D-myo-inositol-5-phosphate 4-phosphotransferase, EC 2.7.1.149
   1-phosphatidyl-1D-myo-inositol-5-phosphate + ATP => ADP + H+ + phosphatidylinositol-4,5-bisphosphate  (cytosol)
   Genes: PIP4K2A or PIP4K2C or PIP4K2B
   Evidence: PMID 9356448, 7567999, 11756679, 9295334, 7567999, 11756679, 9356448, 7556092

17. Phosphatidyl-myo-inositol-4,5-bisphosphate 4-phosphohydrolase, EC 3.1.3.36
   H2O + phosphatidylinositol-4,5-bisphosphate => 1-phosphatidyl-1D-myo-inositol-4-phosphate + Pi  (cytosol)
   Genes: SYNJ2 or OCRL or INPP5E or SYNJ1 or INPP5B

18. ATP:1-phosphatidyl-1D-myo-inositol-4-phosphate 3-phosphotransferase, EC 2.7.1.154
   1-phosphatidyl-1D-myo-inositol-4-phosphate + ATP => 1-phosphatidyl-1D-myo-inositol-3,4-bisphosphate + ADP + H+  (cytosol)
   Genes: (PIK3C2A and PIK3C2B) or PIK3C2G or PIK3R5

19. 1-phosphatidyl-1D-myo-inositol-3,4-bisphosphate 4-phosphohydrolase, EC 3.1.3.66
   1-phosphatidyl-1D-myo-inositol-3,4-bisphosphate + H2O => 1-phosphatidyl-1D-myo-inositol-3-phosphate + Pi  (cytosol)
   Genes: INPP4A or INPP4B

20. ATP:1-phosphatidyl-1D-myo-inositol-3-phosphate 5-phosphotransferase, EC 2.7.1.150
   1-phosphatidyl-1D-myo-inositol-3-phosphate + ATP => 1-phosphatidyl-myo-inositol-3,5-bisphosphate + ADP + H+  (cytosol)
   Genes: PIKFYVE
   Evidence: PMID 9211928, 10231032, 11493657, 10358929

21. MAR06545, EC 3.1.3.-
   1-phosphatidyl-myo-inositol-3,5-bisphosphate + H2O => 1-phosphatidyl-1D-myo-inositol-3-phosphate + Pi  (cytosol)
   Genes: MTMR7 or PHPT1 or MTMR1 or MTMR2 or MTMR8 or TNS2 or NT5DC3 or FIG4 or NT5C or SGPP1 or CTDSPL2 or PTPRQ or MTMR6 or DUSP11 or SGPP2 or MTMR14 or INPPL1 or PMPCA or INPP5F or ASB12 or NT5M or PLPP6 or SACM1L or MDP1

22. MAR08813, EC 2.7.1.68
   1-phosphatidyl-1D-myo-inositol-3-phosphate + ATP => 1-phosphatidyl-1D-myo-inositol-3,4-bisphosphate + ADP + H+  (cytosol)
   Genes: PIP5K1B or PIP5K1A or PIP5KL1 or PIP5K1C

23. 1-Phosphatidyl-1D-myo-inositol 3,4-bisphosphate 3-phosphohydrolase, EC 3.1.3.67
   1-phosphatidyl-1D-myo-inositol-3,4-bisphosphate + H2O => 1-phosphatidyl-1D-myo-inositol-4-phosphate + Pi  (cytosol)
   Genes: TPTE2 or PTEN

24. ATP:1-phosphatidyl-1D-myo-inositol-4-phosphate 5-phosphotransferase, EC 2.7.1.68
   1-phosphatidyl-1D-myo-inositol-4-phosphate + ATP => ADP + H+ + phosphatidylinositol-4,5-bisphosphate  (cytosol)
   Genes: PIP5K1B or PIP5K1A or PIP5KL1 or PIP5K1C

25. 1-phosphatidyl-1D-myo-inositol-4,5-bisphosphate 4-phosphohydrolase, EC 3.1.3.78
   H2O + phosphatidylinositol-4,5-bisphosphate => 1-phosphatidyl-1D-myo-inositol-5-phosphate + Pi  (cytosol)
   Genes: PIP4P2 or PIP4P1

26. MAR06583, EC 3.1.3.67
   1-phosphatidyl-1D-myo-inositol-5-phosphate + H2O => PI pool + Pi  (cytosol)
   Genes: TPTE2 or PTEN
   Evidence: PMID 7556092, 9367831

27. MAR06587, EC 2.7.1.137
   1-phosphatidyl-1D-myo-inositol-5-phosphate + ATP => 1-phosphatidyl-myo-inositol-3,5-bisphosphate + ADP + H+  (cytosol)
   Genes: PIK3C3
   Evidence: PMID 9211928, 9043658, 11493657, 10358929

28. MAR08824, EC 2.7.1.137
   1-phosphatidyl-1D-myo-inositol-5-phosphate + ATP => ADP + H+ + phosphatidylinositol-3,5-bisphosphate  (cytosol)
   Genes: PIK3C3

29. MAR06591, EC 3.1.3.-
   H2O + phosphatidylinositol-3,5-bisphosphate => 1-phosphatidyl-1D-myo-inositol-5-phosphate + Pi  (cytosol)
   Genes: MTMR7 or PHPT1 or MTMR1 or MTMR2 or MTMR8 or TNS2 or NT5DC3 or FIG4 or NT5C or SGPP1 or CTDSPL2 or PTPRQ or MTMR6 or DUSP11 or SGPP2 or MTMR14 or INPPL1 or PMPCA or INPP5F or NT5M or PLPP6 or SACM1L or MDP1
   Evidence: PMID 7556092

30. MAR06595, EC 2.7.1.68
   ATP + phosphatidylinositol-3,5-bisphosphate => ADP + H+ + phosphatidylinositol-3,4,5-trisphosphate  (cytosol)
   Genes: PIP5K1B or PIP5K1A or PIP5KL1 or PIP5K1C
   Evidence: PMID 9211928, 10231032, 11493657, 10358929

31. Phosphatidylinositol-3,4,5-trisphosphate 3-phosphohydrolase, EC 3.1.3.67
   H2O + phosphatidylinositol-3,4,5-trisphosphate => phosphatidylinositol-4,5-bisphosphate + Pi  (cytosol)
   Genes: TPTE2 or PTEN

32. ATP:1-phosphatidyl-1D-myo-inositol-4,5-bisphosphate 3-phosphotransferase, EC 2.7.1.153
   ATP + phosphatidylinositol-4,5-bisphosphate => ADP + H+ + phosphatidylinositol-3,4,5-trisphosphate  (cytosol)
   Genes: (PIK3CA and PIK3R1) or PIK3CB or PIK3R2 or PIK3CG or PIK3R3 or PIK3R5 or PIK3CD

33. 1-phosphatidyl-1D-myo-inositol-3,4,5-trisphosphate 5-phosphohydrolase, EC 3.1.3.-
   H2O + phosphatidylinositol-3,4,5-trisphosphate => 1-phosphatidyl-1D-myo-inositol-3,4-bisphosphate + Pi  (cytosol)
   Genes: MTMR7 or PHPT1 or MTMR1 or MTMR2 or MTMR8 or TNS2 or NT5DC3 or FIG4 or NT5C or SGPP1 or CTDSPL2 or PTPRQ or MTMR6 or DUSP11 or SGPP2 or MTMR14 or INPPL1 or PMPCA or INPP5F or ASB12 or NT5M or PLPP6 or SACM1L or MDP1
   Evidence: PMID 7556092

34. MAR06592, EC 2.7.1.68
   1-phosphatidyl-1D-myo-inositol-3,4-bisphosphate + ATP => ADP + H+ + phosphatidylinositol-3,4,5-trisphosphate  (cytosol)
   Genes: PIP5K1B or PIP5K1A or PIP5KL1 or PIP5K1C
   Evidence: PMID 9211928, 10231032, 11493657, 10358929

35. MAR06558, EC 3.1.3.67
   H2O + phosphatidylinositol-3,4,5-trisphosphate => phosphatidylinositol-3,5-bisphosphate + Pi  (cytosol)
   Genes: TPTE2 or PTEN
   Evidence: PMID 7556092

36. 1-Phosphatidyl-1D-myo-inositol-4,5-bisphosphate inositoltrisphosphohydrolase, EC 3.1.4.11
   H2O + phosphatidylinositol-4,5-bisphosphate => 1,2-diacylglycerol-LD-PI pool + D-myo-inositol-1,4,5-trisphosphate + H+  (cytosol)
   Genes: PLCB4 or PLCH1 or PLCD4 or PLCG1 or PLCB2 or PLCE1 or PLCZ1 or PLCH2 or PLCB3 or PLCD3 or PLCB1 or PLCD1 or PLCG2 or PLCXD2

37. D-myo-Inositol-1,4,5-trisphosphate 5-phosphohydrolase, EC 3.1.3.56
   D-myo-inositol-1,4,5-trisphosphate + H2O => 1D-myo-inositol-1,4-bisphosphate + Pi  (cytosol)
   Genes: INPP5A or INPP5K or INPP5J

38. D-myo-Inositol-1,4-bisphosphate 1-phosphohydrolase, EC 3.1.3.57
   1D-myo-inositol-1,4-bisphosphate + H2O => 1D-myo-inositol-4-phosphate + Pi  (cytosol)
   Genes: INPP1

39. 1D-myo-inositol 4-phosphate phosphohydrolase, EC 3.1.3.25
   1D-myo-inositol-4-phosphate + H2O => inositol + Pi  (cytosol)
   Genes: BPNT2 or IMPA1 or IMPA2

40. MAR08806
   1D-myo-inositol-1,4-bisphosphate + H2O => inositol-1-phosphate + Pi  (cytosol)

41. ATP:1D-myo-inositol-1,4,5-trisphosphate 3-phosphotransferase, EC 2.7.1.127
   ATP + D-myo-inositol-1,4,5-trisphosphate => 1D-myo-inositol-1,3,4,5-tetrakisphosphate + ADP + H+  (cytosol)
   Genes: ITPKC or ITPKA or ITPKB

42. D-myo-Inositol 1,3,4,5-tetrakisphosphate 3-phosphohydrolase, EC 3.1.3.62
   1D-myo-inositol-1,3,4,5-tetrakisphosphate + H2O => D-myo-inositol-1,4,5-trisphosphate + Pi  (cytosol)
   Genes: MINPP1

43. ATP:1D-myo-inositol-1,4,5-trisphosphate 6-phosphotransferase, EC 2.7.1.151
   ATP + D-myo-inositol-1,4,5-trisphosphate => 1D-myo-inositol-1,4,5,6-tetrakisphosphate + ADP + H+  (cytosol)
   Genes: IPMK

44. ATP:1D-myo-inositol-1,4,5,6-tetrakisphosphate 3-phosphotransferase, EC 2.7.1.151
   1D-myo-inositol-1,4,5,6-tetrakisphosphate + ATP => 1D-myo-inositol-1,3,4,5,6-pentakisphosphate + ADP + H+  (cytosol)
   Genes: IPMK

45. ATP:1D-myo-inositol-3,4,5,6-tetrakisphosphate 1-phosphotransferase, EC 2.7.1.134
   1D-myo-inositol-1,3,4,5,6-pentakisphosphate + ADP + H+ <=> 1D-myo-inositol-3,4,5,6-tetrakisphosphate + ATP  (cytosol)
   Genes: ITPK1

46. ATP:1D-myo-inositol 1,3,4,5,6-pentakisphosphate 2-phosphotransferase, EC 2.7.1.158
   1D-myo-inositol-1,3,4,5,6-pentakisphosphate + ATP => ADP + H+ + myo-inositol-hexakisphosphate  (cytosol)
   Genes: IPPK

47. ATP:1D-myo-inositol-hexakisphosphate 5-phosphotransferase, EC 2.7.4.21
   ATP + myo-inositol-hexakisphosphate => 5-pp-inspP5 + ADP  (cytosol)
   Genes: IP6K2 or PPIP5K2 or IP6K3 or PPIP5K1 or IP6K1

48. 5-Diphosphoinositol pentakisphosphate diphosphohydrolase, EC 3.6.1.52
   5-pp-inspP5 + H2O => H+ + myo-inositol-hexakisphosphate + Pi  (cytosol)
   Genes: NUDT10 or NUDT4 or NUDT11 or NUDT3

49. ATP:1D-myo-inositol-5-diphosphate-pentakisphosphate phosphotransferase, EC 2.7.4.24
   5-pp-inspP5 + ATP => 1D-myo-inositol-bisdiphosphate-tetrakisphosphate + ADP  (cytosol)
   Genes: PPIP5K2 or PPIP5K1

50. MAR08835, EC 2.7.4.21
   1D-myo-inositol-bisdiphosphate-tetrakisphosphate + 2 H2O => 1D-myo-inositol-1,3,4,5,6-pentakisphosphate + H+ + Pi + PPi  (cytosol)
   Genes: IP6K2 or PPIP5K2 or IP6K3 or PPIP5K1 or IP6K1

51. MAR10067
   1D-myo-inositol-1,3,4,5,6-pentakisphosphate + H2O => 1D-myo-inositol-1,4,5,6-tetrakisphosphate + Pi  (cytosol)
   Genes: IPMK

52. MAR10068
   1D-myo-inositol-1,4,5,6-tetrakisphosphate + H2O => D-myo-inositol-1,4,5-trisphosphate + Pi  (cytosol)

53. D-myo-Inositol 1,3,4,5-tetrakisphosphate 5-phosphohydrolase, EC 3.1.3.56, 3.1.3.86
   1D-myo-inositol-1,3,4,5-tetrakisphosphate + H2O => 1D-myo-inositol-1,3,4-trisphosphate + Pi  (cytosol)
   Genes: INPP5A or INPP5K or INPP5D or INPP5J

54. ATP:1D-myo-inositol-1,3,4-trisphosphate 5-phosphotransferase, EC 2.7.1.159
   1D-myo-inositol-1,3,4-trisphosphate + ATP => 1D-myo-inositol-1,3,4,5-tetrakisphosphate + ADP + H+  (cytosol)
   Genes: ITPK1

55. ATP:1D-myo-inositol-1,3,4-trisphosphate 6-phosphotransferase, EC 2.7.1.159
   1D-myo-inositol-1,3,4-trisphosphate + ATP => 1D-myo-inositol-1,3,4,6-tetrakisphosphate + ADP + H+  (cytosol)
   Genes: ITPK1

56. ATP:1D-myo-inositol-1,3,4,6-tetrakisphosphate 5-phosphotransferase, EC 2.7.1.140
   1D-myo-inositol-1,3,4,6-tetrakisphosphate + ATP => 1D-myo-inositol-1,3,4,5,6-pentakisphosphate + ADP + H+  (cytosol)
   Genes: IPMK

57. D-myo-Inositol 1,3,4-trisphosphate 1-phosphohydrolase, EC 3.1.3.57
   1D-myo-inositol-1,3,4-trisphosphate + H2O => 1D-myo-inositol-3,4-bisphosphate + Pi  (cytosol)
   Genes: INPP1

58. D-myo-Inositol-3,4-bisphosphate 4-phosphohydrolase, EC 3.1.3.66
   1D-myo-inositol-3,4-bisphosphate + H2O => 1D-myo-inositol-3-phosphate + Pi  (cytosol)
   Genes: INPP4A or INPP4B

59. MAR08801
   1D-myo-inositol-1,3,4-trisphosphate + H2O => inositol-1,3-bisphosphate + Pi  (cytosol)

60. D-myo-Inositol-1,3-bisphosphate 3-phosphohydrolase
   H2O + inositol-1,3-bisphosphate => inositol-1-phosphate + Pi  (cytosol)
   Genes: MTM1

61. MAR08822, EC 3.1.4.11
   1-phosphatidyl-1D-myo-inositol-4-phosphate + H2O => 1,2-diacylglycerol-LD-PI pool + 1D-myo-inositol-1,4-bisphosphate + H+  (cytosol)
   Genes: PLCB4 or PLCH1 or PLCD4 or PLCG1 or PLCB2 or PLCE1 or PLCZ1 or PLCH2 or PLCB3 or PLCD3 or PLCB1 or PLCD1 or PLCG2 or PLCXD2

62. MAR08815, EC 2.7.1.68
   1-phosphatidyl-1D-myo-inositol-3-phosphate + ATP => ADP + H+ + phosphatidylinositol-3,5-bisphosphate  (cytosol)
   Genes: PIP5K1B or PIP5K1A or PIP5KL1 or PIP5K1C

63. MAR06580, EC 2.7.1.68
   ATP + PI pool => 1-phosphatidyl-1D-myo-inositol-5-phosphate + ADP + H+  (Golgi apparatus)
   Genes: PIP5K1B or PIP5K1A or PIP5KL1 or PIP5K1C
   Evidence: PMID 9211928, 10231032, 11493657, 10358929

64. MAR06584, EC 3.1.3.67
   1-phosphatidyl-1D-myo-inositol-5-phosphate + H2O => PI pool + Pi  (Golgi apparatus)
   Genes: TPTE2 or PTEN
   Evidence: PMID 7556092, 9367831

65. MAR06588, EC 2.7.1.137
   1-phosphatidyl-1D-myo-inositol-5-phosphate + ATP => 1-phosphatidyl-myo-inositol-3,5-bisphosphate + ADP + H+  (Golgi apparatus)
   Genes: PIK3C3
   Evidence: PMID 9211928, 9043658, 11493657, 10358929

66. MAR06581, EC 2.7.1.68
   ATP + PI pool => 1-phosphatidyl-1D-myo-inositol-5-phosphate + ADP + H+  (endoplasmic reticulum)
   Genes: PIP5K1B or PIP5K1A or PIP5KL1 or PIP5K1C
   Evidence: PMID 9211928, 10231032, 11493657, 10358929

67. MAR06585, EC 3.1.3.67
   1-phosphatidyl-1D-myo-inositol-5-phosphate + H2O => PI pool + Pi  (endoplasmic reticulum)
   Genes: TPTE2 or PTEN
   Evidence: PMID 7556092, 9367831

68. ATP:1-phosphatidyl-1D-myo-inositol 3-phosphotransferase, EC 2.7.1.154
   ATP + PI pool => 1-phosphatidyl-1D-myo-inositol-3-phosphate + ADP + H+  (endoplasmic reticulum)
   Genes: (PIK3C2A and PIK3C2B) or PIK3C2G

69. MAR06589, EC 2.7.1.137
   1-phosphatidyl-1D-myo-inositol-5-phosphate + ATP => 1-phosphatidyl-myo-inositol-3,5-bisphosphate + ADP + H+  (endoplasmic reticulum)
   Genes: PIK3C3
   Evidence: PMID 9211928, 9043658, 11493657, 10358929

70. MAR08825, EC 2.7.1.154
   1-phosphatidyl-1D-myo-inositol-5-phosphate + ATP => ADP + H+ + phosphatidylinositol-3,5-bisphosphate  (endoplasmic reticulum)
   Genes: (PIK3C2A and PIK3C2B) or PIK3C2G

71. MAR08799, EC 2.7.1.151
   1D-myo-inositol-1,3,4,5-tetrakisphosphate + ATP => 1D-myo-inositol-1,3,4,5,6-pentakisphosphate + ADP + H+  (nucleus)
   Genes: IPMK

72. ATP:1D-myo-inositol-1,4,5,6-tetrakisphosphate 3-phosphotransferase, EC 2.7.1.151
   1D-myo-inositol-1,4,5,6-tetrakisphosphate + ATP => 1D-myo-inositol-1,3,4,5,6-pentakisphosphate + ADP + H+  (nucleus)
   Genes: IPMK

73. ATP:1D-myo-inositol-1,4,5-trisphosphate 6-phosphotransferase, EC 2.7.1.151
   ATP + D-myo-inositol-1,4,5-trisphosphate => 1D-myo-inositol-1,4,5,6-tetrakisphosphate + ADP + H+  (nucleus)
   Genes: IPMK

74. ATP:1D-myo-inositol-1,4,5-trisphosphate 3-phosphotransferase, EC 2.7.1.151
   ATP + D-myo-inositol-1,4,5-trisphosphate => 1D-myo-inositol-1,3,4,5-tetrakisphosphate + ADP + H+  (nucleus)
   Genes: IPMK

75. Phosphatidylinositol-3,4,5-trisphosphate 3-phosphohydrolase, EC 3.1.3.67
   H2O + phosphatidylinositol-3,4,5-trisphosphate => phosphatidylinositol-4,5-bisphosphate + Pi  (nucleus)
   Genes: PTEN

76. ATP:1-phosphatidyl-1D-myo-inositol-4,5-bisphosphate 3-phosphotransferase
   ATP + phosphatidylinositol-4,5-bisphosphate => ADP + H+ + phosphatidylinositol-3,4,5-trisphosphate  (nucleus)
   Genes: PIK3CB or PIK3CG or PIK3CA or PIK3CD

77. 1-phosphatidyl-1D-myo-inositol-3,4,5-trisphosphate 5-phosphohydrolase
   H2O + phosphatidylinositol-3,4,5-trisphosphate => 1-phosphatidyl-1D-myo-inositol-3,4-bisphosphate + Pi  (nucleus)
   Genes: INPPL1 or INPP5D

78. 1-Phosphatidyl-1D-myo-inositol 3,4-bisphosphate 3-phosphohydrolase
   1-phosphatidyl-1D-myo-inositol-3,4-bisphosphate + H2O => 1-phosphatidyl-1D-myo-inositol-4-phosphate + Pi  (nucleus)
   Genes: MTM1

79. ATP:1-phosphatidyl-1D-myo-inositol-4-phosphate 3-phosphotransferase
   1-phosphatidyl-1D-myo-inositol-4-phosphate + ATP => 1-phosphatidyl-1D-myo-inositol-3,4-bisphosphate + ADP + H+  (nucleus)
   Genes: (PIK3C2A and PIK3C2B) or PIK3C2G

80. 1-phosphatidyl-1D-myo-inositol-3,4-bisphosphate 4-phosphohydrolase
   1-phosphatidyl-1D-myo-inositol-3,4-bisphosphate + H2O => 1-phosphatidyl-1D-myo-inositol-3-phosphate + Pi  (nucleus)
   Genes: INPP4A or INPP4B

81. 1-Phosphatidyl-1D-myo-inositol 3-phosphate 3-phosphohydrolase
   1-phosphatidyl-1D-myo-inositol-3-phosphate + H2O => PI pool + Pi  (nucleus)
   Genes: MTM1

82. ATP:1-phosphatidyl-1D-myo-inositol 3-phosphotransferase
   ATP + PI pool => 1-phosphatidyl-1D-myo-inositol-3-phosphate + ADP + H+  (nucleus)
   Genes: PIK3C3

83. MAR08814
   1-phosphatidyl-1D-myo-inositol-3-phosphate + ATP => 1-phosphatidyl-1D-myo-inositol-3,4-bisphosphate + ADP + H+  (nucleus)
   Genes: PIP5K1B or PIP5K1A or PIP5KL1 or PIP5K1C

84. MAR08811
   1-phosphatidyl-1D-myo-inositol-3,4-bisphosphate + ATP => ADP + H+ + phosphatidylinositol-3,4,5-trisphosphate  (nucleus)
   Genes: PIP5K1B or PIP5K1A or PIP5KL1 or PIP5K1C

85. ATP:1-Phosphatidyl-1D-myo-inositol 4-phosphotransferase
   ATP + PI pool => 1-phosphatidyl-1D-myo-inositol-4-phosphate + ADP + H+  (nucleus)
   Genes: PI4K2B or PI4KB or PI4K2A or PI4KA

86. ATP:1-Phosphatidyl-1D-myo-inositol 4-phosphotransferase
   1-phosphatidyl-1D-myo-inositol-4-phosphate + H2O => PI pool + Pi  (nucleus)

87. MAR08831
   ATP + PI pool => 1-phosphatidyl-1D-myo-inositol-5-phosphate + ADP + H+  (nucleus)
   Genes: PIP5K1B or PIP5K1A or PIP5KL1 or PIP5K1C

88. ATP:1-phosphatidyl-1D-myo-inositol-5-phosphate 4-phosphotransferase
   1-phosphatidyl-1D-myo-inositol-5-phosphate + ATP => ADP + H+ + phosphatidylinositol-4,5-bisphosphate  (nucleus)
   Genes: PIP4K2A or PIP4K2C or PIP4K2B

89. Phosphatidyl-myo-inositol-4,5-bisphosphate 4-phosphohydrolase
   H2O + phosphatidylinositol-4,5-bisphosphate => 1-phosphatidyl-1D-myo-inositol-4-phosphate + Pi  (nucleus)
   Genes: SYNJ2 or OCRL or INPP5E or SYNJ1 or INPP5B

90. ATP:1-phosphatidyl-1D-myo-inositol-4-phosphate 5-phosphotransferase
   1-phosphatidyl-1D-myo-inositol-4-phosphate + ATP => ADP + H+ + phosphatidylinositol-4,5-bisphosphate  (nucleus)
   Genes: PIP5K1B or PIP5K1A or PIP5KL1 or PIP5K1C

91. 1-Phosphatidyl-1D-myo-inositol-4,5-bisphosphate inositoltrisphosphohydrolase, EC 3.1.4.11
   H2O + phosphatidylinositol-4,5-bisphosphate => D-myo-inositol-1,4,5-trisphosphate + H+ + 1,2-diacylglycerol-LD-PI pool  (nucleus)
   Genes: PLCB4 or PLCD4 or PLCG1 or PLCB2 or PLCE1 or PLCZ1 or PLCB3 or PLCD3 or PLCB1 or PLCD1 or PLCG2

92. MAR08823, EC 3.1.4.11
   1-phosphatidyl-1D-myo-inositol-4-phosphate + H2O => 1D-myo-inositol-1,4-bisphosphate + H+ + 1,2-diacylglycerol-LD-PI pool  (nucleus)
   Genes: PLCB1

93. MAR08833, EC 3.1.4.11
   H2O + PI pool => H+ + inositol-1-phosphate + 1,2-diacylglycerol-LD-PI pool  (nucleus)
   Genes: PLCB1

Genes: PLCB4, PLCH1, PLCD4, PLCG1, PLCB2, PLCE1, PLCZ1, PLCH2, PLCB3, PLCD3, PLCB1, PLCD1, PLCG2, PLCXD2, ISYNA1, MIOX, BPNT2, IMPA1, IMPA2, PIK3C3, MTMR12, MTM1, PIKFYVE, MTMR7, PHPT1, MTMR1, MTMR2, MTMR8, TNS2, NT5DC3, FIG4, NT5C, SGPP1, CTDSPL2, PTPRQ, MTMR6, DUSP11, SGPP2, MTMR14, INPPL1, PMPCA, INPP5F, ASB12, NT5M, PLPP6, SACM1L, MDP1, PI4K2B, PI4KB, PI4K2A, PI4KA, PIK3C2A, PIK3C2B, PIK3C2G, PIK3R5, INPP4A, INPP4B, TPTE2, PTEN, PIP5K1B, PIP5K1A, PIP5KL1, PIP5K1C, SYNJ2, OCRL, INPP5E, SYNJ1, INPP5B, PIP4P2, PIP4P1, PIP4K2A, PIP4K2C, PIP4K2B, PIK3CA, PIK3R1, PIK3CB, PIK3R2, PIK3CG, PIK3R3, PIK3CD, INPP5A, INPP5K, INPP5J, INPP1, ITPKC, ITPKA, ITPKB, MINPP1, INPP5D, ITPK1, IPMK, IPPK, IP6K2, PPIP5K2, IP6K3, PPIP5K1, IP6K1, NUDT10, NUDT4, NUDT11, NUDT3